Pathway: Protein export - Corynebacterium pseudotuberculosis C231
KEGG pathway cpq03060
Organism: Corynebacterium pseudotuberculosis C231 (Prokaryotes > Bacteria > Actinomycetota > Corynebacterium)
Genes are placed on KEGG's reference pathway by orthology. The organism may not use every step.
Class: Genetic Information Processing > Folding, sorting and degradation

The protein export is the active transport of proteins from the cytoplasm to the exterior of the cell, or to the periplasmic compartment in Gram-negative bacteria. The sec dependent pathway is the general protein export system that transports newly synthesized proteins into or across the cell membrane. The translocation channel is formed from a conserved trimeric membrane protein complex, called the Sec61/SecY complex. The twin-arginine translocation (Tat) pathway is another protein transport system that transports folded proteins in bacteria, archaea, and chloroplasts. Many Tat systems comprise three functionally different membrane proteins, TatA, TatB, and TatC, but TatA and TatE seem to have overlapping functions, with TatA having by far the more important role.

Genes
  secY (CPC231_01955): preprotein translocase subunit SecY [K03076]
  secE (CPC231_01580): preprotein translocase subunit SecE [K03073]
  secG (CPC231_05570): preprotein translocase subunit SecG [K03075]
  secD (CPC231_05910): protein translocase subunit SecD [K03072]
  secF (CPC231_05905): protein translocase subunit SecF [K03074]
  yajC (CPC231_05915): preprotein translocase subunit YajC [K03210]
  yidC (CPC231_10135): membrane protein insertase YidC [K03217]
  yidC (CPC231_10625): membrane protein insertase YidC [K03217]
  secA (CPC231_02620): preprotein translocase subunit SecA [K03070; EC 7.4.2.8]
  secA2 (CPC231_05025): accessory Sec system translocase SecA2 [K03070; EC 7.4.2.8]
  CPC231_06700: signal recognition particle protein [K03106; EC 3.6.5.4]
  ffs (CPC231_00745): signal recognition particle sRNA small type [K01983]
  ftsY (CPC231_06715): signal recognition particle-docking protein FtsY [K03110]
  tatA (CPC231_05205): twin-arginine translocase TatA/TatE family subunit [K03116]
  tatB (CPC231_03985): Sec-independent protein translocase subunit TatB [K03117]
  tatC (CPC231_05200): twin-arginine translocase subunit TatC [K03118]
  lepB (CPC231_06655): signal peptidase I [K03100; EC 3.4.21.89]
  lspA (CPC231_06960): signal peptidase II [K03101; EC 3.4.23.36]
